One subsystem of EMBL GEMs Odoribacter splanchnicus DSM 20712 DSM 220712, a genome-scale metabolic model of Odoribacter splanchnicus DSM 20712 DSM 220712: 7 reactions and 9 genes.
The model file names no subsystems; reactions are grouped by the subsystem or pathway that their identifiers have in BiGG, VMH, KEGG or MetaCyc, so a group may be only a fragment of its pathway.

1. Quinon:iron(III) oxidoreductase
   2 Fe3+ [extracellular space] + Ubiquinol [cytosol] => 2 Fe2+ [extracellular space] + 2 H+ [extracellular space] + Ubiquinone [cytosol]

2. NADH dehydrogenase
   3 H+ [cytosol] + NADH [cytosol] + Ubiquinone [cytosol] => NAD+ [cytosol] + 2 H+ [extracellular space] + Ubiquinol [cytosol]
   Genes: CKW01_RS00895 [WP_013610539_1] or CKW01_RS00905 [WP_013610541_1]

3. Ferredoxin NADH linked hydrogenase
   3 H+ + NADH + Ferredoxin (reduced form 4:2) => 2 H2 + NAD+ + Ferredoxin (oxidized form 4:2)  (cytosol)
   Genes: CKW01_RS00895 [WP_013610539_1] and CKW01_RS00900 [WP_013610540_1] and CKW01_RS00905 [WP_013610541_1]

4. Ferredoxin NADPH linked hydrogenase
   2 H2 + NADP+ + Ferredoxin (oxidized form 4:2) <=> 3 H+ + NADPH + Ferredoxin (reduced form 4:2)  (cytosol)
   Genes: CKW01_RS00895 [WP_013610539_1] and CKW01_RS00900 [WP_013610540_1] and CKW01_RS00905 [WP_013610541_1]

5. NAD:FAD oxidoreductase
   FADH2 + 2 NAD+ + Ferredoxin (reduced form 4:2) <=> FAD + 2 NADH + Ferredoxin (oxidized form 4:2)  (cytosol)
   Genes: CKW01_RS16175 [WP_013613327_1] and CKW01_RS16180 [WP_013613328_1]

6. Rubredoxin oxidoreductase
   NADH + 2 Rubredoxin oxidized => H+ + NAD+ + 2 Rubredoxin reduced  (cytosol)
   Genes: (CKW01_RS03500 [WP_013611024_1] and CKW01_RS04380 [WP_013611169_1]) or (CKW01_RS04380 [WP_013611169_1] and rd [WP_013611491_1])

7. Rubredoxin oxygen reductase
   4 H+ + O2 + 4 Rubredoxin reduced => 2 H2O + 4 Rubredoxin oxidized  (cytosol)
   Genes: (CKW01_RS03500 [WP_013611024_1] and CKW01_RS06610 [WP_013611571_1]) or (rd [WP_013611491_1] and CKW01_RS06610 [WP_013611571_1])

Subsystem: Energy Metabolism